One subsystem of KBase model GCF_001456065.2, a genome-scale metabolic model of Clostridium butyricum: 12 reactions and 16 genes.
The model file names no subsystems; reactions are grouped by the subsystem or pathway that their identifiers have in BiGG, VMH, KEGG or MetaCyc, so a group may be only a fragment of its pathway.

- H2O + CELB -> 2 beta-D-Glucose in the cytosol. cellobiose glucohydrolase (EC 3.2.1.21), encoded by ATN24_RS15290 and ATN24_RS16035 and ATN24_RS01070 and ATN24_RS13545 and ATN24_RS20130.
- H2O + Trehalose 6-phosphate <-> D-Glucose + D-glucose-6-phosphate in the cytosol. alpha,alpha-Trehalose-6-phosphate phosphoglucohydrolase (EC 3.2.1.122, 3.2.1.93), encoded by ATN24_RS19305.
- Maltose + Maltotetraose <-> D-Glucose + Maltopentaose in the cytosol. Amylomaltase (maltotetraose) (EC 2.4.1.25, 2.4.1.8, 3.2.1.20), encoded by ATN24_RS02810 and ATN24_RS05390.
- Maltose + Maltopentaose <-> D-Glucose + Maltohexaose in the cytosol. Amylomaltase (maltopentaose) (EC 2.4.1.25, 2.4.1.8, 3.2.1.20), encoded by ATN24_RS02810 and ATN24_RS05390.
- Maltose + Amylotriose <-> D-Glucose + Maltotetraose in the cytosol. Amylomaltase (maltotriose) (EC 2.4.1.25, 2.4.1.8, 3.2.1.20), encoded by ATN24_RS02810 and ATN24_RS05390.
- H2O + Amylotriose <-> D-Glucose + Maltose in the cytosol. Maltodextrin glucosidase (maltotriose) (EC 2.4.1.8, 3.2.1.20), encoded by ATN24_RS11065.
- H2O + Maltose -> 2 D-Glucose in the cytosol. maltose glucohydrolase (EC 3.2.1.20), encoded by ATN24_RS11065 or (ATN24_RS04010 and ATN24_RS02820).
- H2O + maltose-6-phosphate -> D-Glucose + D-glucose-6-phosphate in the cytosol. Maltose-6'-phosphate 6-phosphoglucohydrolase (EC 3.2.1.122), encoded by ATN24_RS17600.
- H2O + CELB -> 2 D-Glucose in the cytosol. cellobiose glucohydrolase (EC 3.2.1.21, 3.2.1.74), encoded by ATN24_RS15290 and ATN24_RS16035 and ATN24_RS01070 and ATN24_RS13545 and ATN24_RS20130.
- Phosphate + Sucrose <-> D-Fructose + Glucose-1-phosphate in the cytosol. sucrose:phosphate alpha-D-glucosyltransferase (EC 2.4.1.7), encoded by ATN24_RS14760.
- ATP + Glucose-1-phosphate <-> PPi + ADPglucose in the cytosol. ATP:alpha-D-glucose-1-phosphate adenylyltransferase (EC 2.7.7.27), encoded by ATN24_RS00465 and ATN24_RS00460.
- CTP + Glucose-1-phosphate <-> PPi + CDP-glucose in the cytosol. CTP:alpha-D-glucose-1-phosphate cytidylyltransferase (EC 2.7.7.33), encoded by ATN24_RS04280.

Subsystem: Starch and sucrose metabolism